One subsystem of AGORA2 Pseudomonas putida B6 2, a genome-scale metabolic model of Pseudomonas putida B6 2, version 2.01: 181 reactions and 24 genes (part 1 of 2).
Reactions are grouped by the subsystem they have in other AGORA2 strains.

1. 14-methyl-hexa-decanoyl-ACP[acyl-carrier-protein] transferase, EC 2.3.1.180
   14-methyl-hexa-decanoyl-ACP + CoA ⇌ acyl carrier protein + fa12coa,Anteiso-C17:0 CoA Anteisoheptadecanoyl-CoA  (cytoplasm)
   Genes: KKK_RS18050

2. 2-methylbutanoyl-CoA[acyl-carrier-protein] transferase, EC 2.3.1.180
   2-methylbutanoyl-CoA(4-) + acyl carrier protein ⇌ 2-methylbutanoyl-ACP,2-methylbutyryl-ACP + CoA  (cytoplasm)
   Genes: KKK_RS18050

3. 12-methyl-tetra-decanoyl-ACP[acyl-carrier-protein] transferase, EC 2.3.1.180
   12-methyl-tetra-decanoyl-ACP + CoA ⇌ acyl carrier protein + fa4coa,Anteiso-C15:0 CoA Anteisopentadecanoyl-CoA  (cytoplasm)
   Genes: KKK_RS18050

4. 2-methylpropionyl-CoA[acyl-carrier-protein] transferase, EC 2.3.1.180
   acyl carrier protein + isobutyryl-CoA(4-) ⇌ 2-methylpropionyl-ACP,isobutyryl-ACP + CoA  (cytoplasm)
   Genes: KKK_RS18050

5. 14-methyl-pentadecanoyl-ACP[acyl-carrier-protein] transferase, EC 2.3.1.180
   14-methyl-pentadecanoyl-ACP + CoA ⇌ acyl carrier protein + fa6coa,Iso-C16:0 CoA Isohexadecanoyl-CoA  (cytoplasm)
   Genes: KKK_RS18050

6. 15-methyl-hexa-decanoyl-ACP[acyl-carrier-protein] transferase, EC 2.3.1.180
   15-methyl-hexa-decanoyl-ACP + CoA ⇌ acyl carrier protein + fa11coa, Iso-C17:0 CoA Isoheptadecanoyl-CoA  (cytoplasm)
   Genes: KKK_RS18050

7. 13-methyl-tetra-decanoyl-ACP[acyl-carrier-protein] transferase, EC 2.3.1.180
   13-methyl-tetra-decanoyl-ACP + CoA ⇌ acyl carrier protein + fa3coa,Iso-C15:0 CoA Isopentadecanoyl-CoA  (cytoplasm)
   Genes: KKK_RS18050

8. 12-methyl-tridecanoyl-ACP[acyl-carrier-protein] transferase, EC 2.3.1.180
   12-methyl-tridecanoyl-ACP + CoA ⇌ acyl carrier protein + fa1coa,Iso-C14:0 CoA Isotetradecanoyl-CoA  (cytoplasm)
   Genes: KKK_RS18050

9. 3-methylbutanoyl-CoA[acyl-carrier-protein] transferase, EC 2.3.1.180
   acyl carrier protein + Isovaleryl-CoA ⇌ 3-methylbutanoyl-ACP,isovaleryl-ACP + CoA  (cytoplasm)
   Genes: KKK_RS18050

10. hexadecanoyl-ACP[acyl-carrier-protein] transferase, EC 2.3.1.180
   CoA + Palmitoyl-ACP (n-C16:0ACP) ⇌ acyl carrier protein + Palmitoyl-CoA (n-C16:0CoA)  (cytoplasm)
   Genes: KKK_RS18050

11. stearyl-ACP[acyl-carrier-protein] transferase, EC 2.3.1.180
   CoA + Octadecanoyl-ACP (n-C18:0ACP) ⇌ acyl carrier protein + Stearoyl-CoA (n-C18:0CoA)  (cytoplasm)
   Genes: KKK_RS18050

12. tetradecanoyl-ACP[acyl-carrier-protein] transferase, EC 2.3.1.180
   CoA + Myristoyl-ACP (n-C14:0ACP) ⇌ acyl carrier protein + Tetradecanoyl-CoA (n-C14:0CoA)  (cytoplasm)
   Genes: KKK_RS18050

13. myristoyl-1-acylglycerol-3-phosphate O-acyltransferase, EC 2.3.1.51
   1-tetradecanoyl-sn-glycerol 3-phosphate + Tetradecanoyl-CoA (n-C14:0CoA) → CoA + 1,2-ditetradecanoyl-sn-glycerol 3-phosphate  (cytoplasm)
   Genes: KKK_RS27740 or KKK_RS02580 or KKK_RS18430

14. CDP-diacylglycerol synthetase (n-C14:0), EC 2.7.7.41
   CTP + H+ + 1,2-ditetradecanoyl-sn-glycerol 3-phosphate → CDP-1,2-ditetradecanoylglycerol + Diphosphate  (cytoplasm)
   Genes: KKK_RS19875

15. Phosphatidylglycerol synthase (n-C14:0), EC 2.7.8.5
   CDP-1,2-ditetradecanoylglycerol + Glycerol 3-phosphate → CMP + H+ + Phosphatidylglycerophosphate (ditetradecanoyl, n-C14:0)  (cytoplasm)
   Genes: KKK_RS04670

16. phosphatidylglycerol phosphate phosphatase (n-C14:0), EC 3.1.3.27
   H2O + Phosphatidylglycerophosphate (ditetradecanoyl, n-C14:0) → Phosphatidylglycerol (ditetradecanoyl, n-C14:0) + phosphate  (cytoplasm)
   Genes: KKK_RS02060

17. myristoyl-cardiolipin synthase, EC 2.7.8.-
   2 Phosphatidylglycerol (ditetradecanoyl, n-C14:0) ⇌ cardiolipin (tetratetradecanoyl, n-C14:0) + Glycerol  (cytoplasm)
   Genes: KKK_RS12345 or KKK_RS26420 or KKK_RS27890 or KKK_RS25795

18. palmitoyl-cardiolipin synthase, EC 2.7.8.-
   2 Phosphatidylglycerol (dihexadecanoyl, n-C16:0) ⇌ cardiolipin (tetrahexadecanoyl, n-C16:0) + Glycerol  (cytoplasm)
   Genes: KKK_RS25795 or KKK_RS27890 or KKK_RS26420 or KKK_RS12345

19. stearoyl-cardiolipin synthase, EC 2.7.8.-
   2 Phosphatidylglycerol (dioctadecanoyl, n-C18:0) ⇌ cardiolipin (tetraoctadecanoyl, n-C18:0) + Glycerol  (cytoplasm)
   Genes: KKK_RS25795 or KKK_RS27890 or KKK_RS26420 or KKK_RS12345

20. anteisopentadecanoyl-cardiolipin synthase, EC 2.7.8.-
   2 Phosphatidylglycerol (12-methyl-tetradecanoyl, anteiso-C15) ⇌ cardiolipin (12-methyl-tetradecanoyl, anteiso-C15) + Glycerol  (cytoplasm)
   Genes: KKK_RS12345 or KKK_RS25795 or KKK_RS27890 or KKK_RS26420

21. anteisoheptadecanoyl-cardiolipin synthase, EC 2.7.8.-
   2 Phosphatidylglycerol (14-methyl-hexadecanoyl, anteiso-C17) ⇌ cardiolipin (14-methyl-hexadecanoyl, anteiso-C17) + Glycerol  (cytoplasm)
   Genes: KKK_RS12345 or KKK_RS26420 or KKK_RS27890 or KKK_RS25795

22. isotetradecanoyl-cardiolipin synthase, EC 2.7.8.-
   2 Phosphatidylglycerol (12-methyltridecanoyl, iso-C14) ⇌ cardiolipin (12-methyl-tridecanoyl, iso-C14) + Glycerol  (cytoplasm)
   Genes: KKK_RS12345 or KKK_RS26420 or KKK_RS27890 or KKK_RS25795

23. isopentadecanoyl-cardiolipin synthase, EC 2.7.8.-
   2 Phosphatidylglycerol (13-methyltetradecanoyl, iso-C15) ⇌ cardiolipin (13-methyl-tetradecanoyl, iso-C15) + Glycerol  (cytoplasm)
   Genes: KKK_RS25795 or KKK_RS26420 or KKK_RS27890 or KKK_RS12345

24. isohexadecanoyl-cardiolipin synthase, EC 2.7.8.-
   2 Phosphatidylglycerol (14-methylpentadecanoyl, iso-C16) ⇌ cardiolipin (14-methyl-pentadecanoyl, iso-C16) + Glycerol  (cytoplasm)
   Genes: KKK_RS12345 or KKK_RS25795 or KKK_RS27890 or KKK_RS26420

25. isoheptadecanoyl-cardiolipin synthase, EC 2.7.8.-
   2 Phosphatidylglycerol (15-methyl-hexadecanoyl, iso-C17) ⇌ cardiolipin (15-methyl-hexadecanoyl, iso-C17) + Glycerol  (cytoplasm)
   Genes: KKK_RS12345 or KKK_RS26420 or KKK_RS27890 or KKK_RS25795

26. Glycerol Kinase, EC 2.7.1.30
   ATP + Glycerol → ADP + Glycerol 3-phosphate + H+  (cytoplasm)
   Genes: KKK_RS26990

27. glycerol-3-phosphate acyltransferase (C12:0), EC 2.3.1.15
   Dodecanoyl-ACP (n-C12:0ACP) + Glycerol 3-phosphate → 1-acyl-sn-glycerol 3-phosphate(2-) + acyl carrier protein  (cytoplasm)
   Genes: KKK_RS19980 or (KKK_RS18055 and KKK_RS01360)

28. 1-tetradecanoyl-sn-glycerol 3-phosphate O-acyltransferase (n-C12:0), EC 2.3.1.51
   1-acyl-sn-glycerol 3-phosphate(2-) + Dodecanoyl-ACP (n-C12:0ACP) → acyl carrier protein + 1,2-didodecanoyl-sn-glycerol 3-phosphate  (cytoplasm)
   Genes: KKK_RS27740 or KKK_RS02580 or KKK_RS18430

29. CDP-diacylglycerol synthetase (n-C12:0), EC 2.7.7.41
   CTP + H+ + 1,2-didodecanoyl-sn-glycerol 3-phosphate → CDP-1,2-didodecanoylglycerol + Diphosphate  (cytoplasm)
   Genes: KKK_RS19875

30. Phosphatidylglycerol synthase (n-C12:0), EC 2.7.8.5
   CDP-1,2-didodecanoylglycerol + Glycerol 3-phosphate → CMP + H+ + Phosphatidylglycerophosphate (didodecanoyl, n-C12:0)  (cytoplasm)
   Genes: KKK_RS04670

31. phosphatidylglycerol phosphate phosphatase (n-C14:0), EC 3.1.3.27
   H2O + Phosphatidylglycerophosphate (didodecanoyl, n-C12:0) → Phosphatidylglycerol (didodecanoyl, n-C12:0) + phosphate  (cytoplasm)
   Genes: KKK_RS02060

32. Phosphatidylserine syntase (n-C12:0), EC 2.7.8.8
   CDP-1,2-didodecanoylglycerol + L-serine → CMP + H+ + phosphatidylserine (didodecanoyl, n-C12:0)  (cytoplasm)
   Genes: KKK_RS22345 or KKK_RS06570

33. Phosphatidylserine decarboxylase (n-C12:0), EC 4.1.1.65
   H+ + phosphatidylserine (didodecanoyl, n-C12:0) → CO2 + phosphatidylethanolamine (didodecanoyl, n-C12:0)  (cytoplasm)
   Genes: KKK_RS23650

34. Lysophospholipase L1 (2-acylglycerophosphotidate, n-C12:0), EC 3.1.1.5
   1-acyl-sn-glycerol 3-phosphate(2-) + H2O → laurate + Glycerol 3-phosphate + H+  (cytoplasm)
   Genes: KKK_RS10585 or KKK_RS24900

35. glycerol-3-phosphate acyltransferase (C14:0), EC 2.3.1.15
   Glycerol 3-phosphate + Myristoyl-ACP (n-C14:0ACP) → 1-tetradecanoyl-sn-glycerol 3-phosphate + acyl carrier protein  (cytoplasm)
   Genes: KKK_RS19980 or (KKK_RS01360 and KKK_RS18055)

36. 1-tetradecanoyl-sn-glycerol 3-phosphate O-acyltransferase (n-C14:0), EC 2.3.1.51
   1-tetradecanoyl-sn-glycerol 3-phosphate + Myristoyl-ACP (n-C14:0ACP) → acyl carrier protein + 1,2-ditetradecanoyl-sn-glycerol 3-phosphate  (cytoplasm)
   Genes: KKK_RS27740 or KKK_RS02580 or KKK_RS18430

37. Lysophospholipase L1 (2-acylglycerophosphotidate, n-C14:0), EC 3.1.1.5
   1-tetradecanoyl-sn-glycerol 3-phosphate + H2O → Glycerol 3-phosphate + H+ + tetradecanoate (n-C14:0)  (cytoplasm)
   Genes: KKK_RS10585 or KKK_RS24900

38. glycerol-3-phosphate acyltransferase (C14:1), EC 2.3.1.15
   Glycerol 3-phosphate + cis-tetradec-7-enoyl-[acyl-carrier protein] (n-C14:1) → 1-tetradec-7-enoyl-sn-glycerol 3-phosphate + acyl carrier protein  (cytoplasm)
   Genes: KKK_RS19980 or (KKK_RS01360 and KKK_RS18055)

39. 1-tetradec-7-enoyl-sn-glycerol 3-phosphate O-acyltransferase (n-C14:1), EC 2.3.1.51
   1-tetradec-7-enoyl-sn-glycerol 3-phosphate + cis-tetradec-7-enoyl-[acyl-carrier protein] (n-C14:1) → acyl carrier protein + 1,2-ditetradec-7-enoyl-sn-glycerol 3-phosphate  (cytoplasm)
   Genes: KKK_RS27740 or KKK_RS02580 or KKK_RS18430

40. CDP-diacylglycerol synthetase (n-C14:1), EC 2.7.7.41
   CTP + H+ + 1,2-ditetradec-7-enoyl-sn-glycerol 3-phosphate → CDP-1,2-ditetradec-7-enoylglycerol + Diphosphate  (cytoplasm)
   Genes: KKK_RS19875

41. Phosphatidylglycerol synthase (n-C14:1), EC 2.7.8.5
   CDP-1,2-ditetradec-7-enoylglycerol + Glycerol 3-phosphate → CMP + H+ + Phosphatidylglycerophosphate (ditetradec-7-enoyl, n-C14:1)  (cytoplasm)
   Genes: KKK_RS04670

42. phosphatidylglycerol phosphate phosphatase (n-C14:1), EC 3.1.3.27
   H2O + Phosphatidylglycerophosphate (ditetradec-7-enoyl, n-C14:1) → Phosphatidylglycerol (ditetradec-7-enoyl, n-C14:1) + phosphate  (cytoplasm)
   Genes: KKK_RS02060

43. Phosphatidylserine syntase (n-C14:1), EC 2.7.8.8
   CDP-1,2-ditetradec-7-enoylglycerol + L-serine → CMP + H+ + phosphatidylserine (ditetradec-7-enoyl, n-C14:1)  (cytoplasm)
   Genes: KKK_RS06570 or KKK_RS22345

44. Phosphatidylserine decarboxylase (n-C14:1), EC 4.1.1.65
   H+ + phosphatidylserine (ditetradec-7-enoyl, n-C14:1) → CO2 + phosphatidylethanolamine (ditetradec-7-enoyl, n-C14:1)  (cytoplasm)
   Genes: KKK_RS23650

45. Lysophospholipase L1 (2-acylglycerophosphotidate, n-C14:1), EC 3.1.1.5
   1-tetradec-7-enoyl-sn-glycerol 3-phosphate + H2O → Glycerol 3-phosphate + H+ + tetradecenoate (n-C14:1)  (cytoplasm)
   Genes: KKK_RS24900 or KKK_RS10585

46. glycerol-3-phosphate acyltransferase (C16:0), EC 2.3.1.15
   Glycerol 3-phosphate + Palmitoyl-ACP (n-C16:0ACP) → 1-hexadecanoyl-sn-glycerol 3-phosphate + acyl carrier protein  (cytoplasm)
   Genes: KKK_RS19980 or (KKK_RS01360 and KKK_RS18055)

47. palmitoyl-1-acylglycerol-3-phosphate O-acyltransferase, EC 2.3.1.51
   1-hexadecanoyl-sn-glycerol 3-phosphate + Palmitoyl-CoA (n-C16:0CoA) → CoA + 1,2-dihexadecanoyl-sn-glycerol 3-phosphate  (cytoplasm)
   Genes: KKK_RS27740 or KKK_RS18430 or KKK_RS02580

48. CDP-diacylglycerol synthetase (n-C16:0), EC 2.7.7.41
   CTP + H+ + 1,2-dihexadecanoyl-sn-glycerol 3-phosphate → CDP-1,2-dihexadecanoylglycerol + Diphosphate  (cytoplasm)
   Genes: KKK_RS19875

49. Phosphatidylglycerol synthase (n-C16:0), EC 2.7.8.5
   CDP-1,2-dihexadecanoylglycerol + Glycerol 3-phosphate → CMP + H+ + Phosphatidylglycerophosphate (dihexadecanoyl, n-C16:0)  (cytoplasm)
   Genes: KKK_RS04670

50. phosphatidylglycerol phosphate phosphatase (n-C16:0), EC 3.1.3.27
   H2O + Phosphatidylglycerophosphate (dihexadecanoyl, n-C16:0) → Phosphatidylglycerol (dihexadecanoyl, n-C16:0) + phosphate  (cytoplasm)
   Genes: KKK_RS02060

51. Phosphatidylserine syntase (n-C16:0), EC 2.7.8.8
   CDP-1,2-dihexadecanoylglycerol + L-serine → CMP + H+ + phosphatidylserine (dihexadecanoyl, n-C16:0)  (cytoplasm)
   Genes: KKK_RS22345 or KKK_RS06570

52. Phosphatidylserine decarboxylase (n-C16:0), EC 4.1.1.65
   H+ + phosphatidylserine (dihexadecanoyl, n-C16:0) → CO2 + phosphatidylethanolamine (dihexadecanoyl, n-C16:0)  (cytoplasm)
   Genes: KKK_RS23650

53. 1-hexadecanoyl-sn-glycerol 3-phosphate O-acyltransferase (n-C16:0), EC 2.3.1.51
   1-hexadecanoyl-sn-glycerol 3-phosphate + Palmitoyl-ACP (n-C16:0ACP) → acyl carrier protein + 1,2-dihexadecanoyl-sn-glycerol 3-phosphate  (cytoplasm)
   Genes: KKK_RS27740 or KKK_RS18430 or KKK_RS02580

54. Lysophospholipase L1 (2-acylglycerophosphotidate, n-C16:0), EC 3.1.1.5
   1-hexadecanoyl-sn-glycerol 3-phosphate + H2O → Glycerol 3-phosphate + H+ + Hexadecanoate (n-C16:0)  (cytoplasm)
   Genes: KKK_RS24900 or KKK_RS10585

55. glycerol-3-phosphate acyltransferase (C16:1), EC 2.3.1.15
   Glycerol 3-phosphate + cis-hexadec-9-enoyl-[acyl-carrier protein] (n-C16:1) → 1-hexadec-9-enoyl-sn-glycerol 3-phosphate + acyl carrier protein  (cytoplasm)
   Genes: KKK_RS19980 or (KKK_RS01360 and KKK_RS18055)

56. 1-hexadec-7-enoyl-sn-glycerol 3-phosphate O-acyltransferase (n-C16:1), EC 2.3.1.51
   1-hexadec-9-enoyl-sn-glycerol 3-phosphate + cis-hexadec-9-enoyl-[acyl-carrier protein] (n-C16:1) → acyl carrier protein + 1,2-dihexadec-9-enoyl-sn-glycerol 3-phosphate  (cytoplasm)
   Genes: KKK_RS18430 or KKK_RS02580 or KKK_RS27740

57. CDP-diacylglycerol synthetase (n-C16:1), EC 2.7.7.41
   CTP + H+ + 1,2-dihexadec-9-enoyl-sn-glycerol 3-phosphate → CDP-1,2-dihexadec-9-enoylglycerol + Diphosphate  (cytoplasm)
   Genes: KKK_RS19875

58. Phosphatidylglycerol synthase (n-C16:1), EC 2.7.8.5
   CDP-1,2-dihexadec-9-enoylglycerol + Glycerol 3-phosphate → CMP + H+ + Phosphatidylglycerophosphate (dihexadec-9-enoyl, n-C16:1)  (cytoplasm)
   Genes: KKK_RS04670

59. phosphatidylglycerol phosphate phosphatase (n-C16:1), EC 3.1.3.27
   H2O + Phosphatidylglycerophosphate (dihexadec-9-enoyl, n-C16:1) → Phosphatidylglycerol (dihexadec-9-enoyl, n-C16:1) + phosphate  (cytoplasm)
   Genes: KKK_RS02060

60. Phosphatidylserine syntase (n-C16:1), EC 2.7.8.8
   CDP-1,2-dihexadec-9-enoylglycerol + L-serine → CMP + H+ + phosphatidylserine (dihexadec-9-enoyl, n-C16:1)  (cytoplasm)
   Genes: KKK_RS06570 or KKK_RS22345

61. Phosphatidylserine decarboxylase (n-C16:1), EC 4.1.1.65
   H+ + phosphatidylserine (dihexadec-9-enoyl, n-C16:1) → CO2 + phosphatidylethanolamine (dihexadec-9enoyl, n-C16:1)  (cytoplasm)
   Genes: KKK_RS23650

62. Lysophospholipase L1 (2-acylglycerophosphotidate, n-C16:1), EC 3.1.1.5
   1-hexadec-9-enoyl-sn-glycerol 3-phosphate + H2O → Glycerol 3-phosphate + H+ + Hexadecenoate (n-C16:1)  (cytoplasm)
   Genes: KKK_RS10585 or KKK_RS24900

63. glycerol-3-phosphate acyltransferase (C18:0), EC 2.3.1.15
   Glycerol 3-phosphate + Octadecanoyl-ACP (n-C18:0ACP) → 1-octadecanoyl-sn-glycerol 3-phosphate + acyl carrier protein  (cytoplasm)
   Genes: KKK_RS19980 or (KKK_RS18055 and KKK_RS01360)

64. stearoyl-1-acylglycerol-3-phosphate O-acyltransferase, EC 2.3.1.51
   1-octadecanoyl-sn-glycerol 3-phosphate + Stearoyl-CoA (n-C18:0CoA) → CoA + 1,2-dioctadecanoyl-sn-glycerol 3-phosphate  (cytoplasm)
   Genes: KKK_RS02580 or KKK_RS18430 or KKK_RS27740

65. CDP-diacylglycerol synthetase (n-C18:0), EC 2.7.7.41
   CTP + H+ + 1,2-dioctadecanoyl-sn-glycerol 3-phosphate → CDP-1,2-dioctadecanoylglycerol + Diphosphate  (cytoplasm)
   Genes: KKK_RS19875

66. Phosphatidylglycerol synthase (n-C18:0), EC 2.7.8.5
   CDP-1,2-dioctadecanoylglycerol + Glycerol 3-phosphate → CMP + H+ + Phosphatidylglycerophosphate (dioctadecanoyl, n-C18:0)  (cytoplasm)
   Genes: KKK_RS04670

67. phosphatidylglycerol phosphate phosphatase (n-C18:0), EC 3.1.3.27
   H2O + Phosphatidylglycerophosphate (dioctadecanoyl, n-C18:0) → Phosphatidylglycerol (dioctadecanoyl, n-C18:0) + phosphate  (cytoplasm)
   Genes: KKK_RS02060

68. Phosphatidylserine syntase (n-C18:0), EC 2.7.8.8
   CDP-1,2-dioctadecanoylglycerol + L-serine → CMP + H+ + phosphatidylserine (dioctadecanoyl, n-C18:0)  (cytoplasm)
   Genes: KKK_RS06570 or KKK_RS22345

69. Phosphatidylserine decarboxylase (n-C18:0), EC 4.1.1.65
   H+ + phosphatidylserine (dioctadecanoyl, n-C18:0) → CO2 + phosphatidylethanolamine (dioctadecanoyl, n-C18:0)  (cytoplasm)
   Genes: KKK_RS23650

70. 1-octadecanoyl-sn-glycerol 3-phosphate O-acyltransferase (n-C18:0), EC 2.3.1.51
   1-octadecanoyl-sn-glycerol 3-phosphate + Octadecanoyl-ACP (n-C18:0ACP) → acyl carrier protein + 1,2-dioctadecanoyl-sn-glycerol 3-phosphate  (cytoplasm)
   Genes: KKK_RS18430 or KKK_RS02580 or KKK_RS27740

71. Lysophospholipase L1 (2-acylglycerophosphotidate, n-C18:0), EC 3.1.1.5
   1-octadecanoyl-sn-glycerol 3-phosphate + H2O → Glycerol 3-phosphate + H+ + octadecanoate (n-C18:0)  (cytoplasm)
   Genes: KKK_RS24900 or KKK_RS10585

72. glycerol-3-phosphate acyltransferase (C18:1), EC 2.3.1.15
   Glycerol 3-phosphate + cis-octadec-11-enoyl-[acyl-carrier protein] (n-C18:1) → 1-octadec-11-enoyl-sn-glycerol 3-phosphate + acyl carrier protein  (cytoplasm)
   Genes: KKK_RS19980 or (KKK_RS18055 and KKK_RS01360)

73. 1-octadec-7-enoyl-sn-glycerol 3-phosphate O-acyltransferase (n-C18:1), EC 2.3.1.51
   1-octadec-11-enoyl-sn-glycerol 3-phosphate + cis-octadec-11-enoyl-[acyl-carrier protein] (n-C18:1) → acyl carrier protein + 1,2-dioctadec-11-enoyl-sn-glycerol 3-phosphate  (cytoplasm)
   Genes: KKK_RS02580 or KKK_RS18430 or KKK_RS27740

74. CDP-diacylglycerol synthetase (n-C18:1), EC 2.7.7.41
   CTP + H+ + 1,2-dioctadec-11-enoyl-sn-glycerol 3-phosphate → CDP-1,2-dioctadec-11-enoylglycerol + Diphosphate  (cytoplasm)
   Genes: KKK_RS19875

75. Phosphatidylglycerol synthase (n-C18:1), EC 2.7.8.5
   CDP-1,2-dioctadec-11-enoylglycerol + Glycerol 3-phosphate → CMP + H+ + Phosphatidylglycerophosphate (dioctadec-11-enoyl, n-C18:1)  (cytoplasm)
   Genes: KKK_RS04670

76. phosphatidylglycerol phosphate phosphatase (n-C18:1), EC 3.1.3.27
   H2O + Phosphatidylglycerophosphate (dioctadec-11-enoyl, n-C18:1) → Phosphatidylglycerol (dioctadec-11-enoyl, n-C18:1) + phosphate  (cytoplasm)
   Genes: KKK_RS02060

77. Phosphatidylserine syntase (n-C18:1), EC 2.7.8.8
   CDP-1,2-dioctadec-11-enoylglycerol + L-serine → CMP + H+ + phosphatidylserine (dioctadec-11-enoyl, n-C18:1)  (cytoplasm)
   Genes: KKK_RS22345 or KKK_RS06570

78. Phosphatidylserine decarboxylase (n-C18:1), EC 4.1.1.65
   H+ + phosphatidylserine (dioctadec-11-enoyl, n-C18:1) → CO2 + phosphatidylethanolamine (dioctadec-11-enoyl, n-C18:1)  (cytoplasm)
   Genes: KKK_RS23650

79. Lysophospholipase L1 (2-acylglycerophosphotidate, n-C18:1), EC 3.1.1.5
   1-octadec-11-enoyl-sn-glycerol 3-phosphate + H2O → Glycerol 3-phosphate + H+ + octadecenoate (n-C18:1)  (cytoplasm)
   Genes: KKK_RS10585 or KKK_RS24900

80. anteisopentadecanoyl-glycerol-3-phosphate O-acyltransferase, EC 2.3.1.15
   fa4coa,Anteiso-C15:0 CoA Anteisopentadecanoyl-CoA + Glycerol 3-phosphate + H+ → 1-anteisopentadecanoyl-sn-glycerol 3-phosphate (12-methyl-tetradecanoyl, anteiso-C15) + CoA  (cytoplasm)
   Genes: KKK_RS19980 or (KKK_RS01360 and KKK_RS18055)

81. anteisopentadecanoyl-1-acylglycerol-3-phosphate O-acyltransferase, EC 2.3.1.51
   1-anteisopentadecanoyl-sn-glycerol 3-phosphate (12-methyl-tetradecanoyl, anteiso-C15) + fa4coa,Anteiso-C15:0 CoA Anteisopentadecanoyl-CoA → CoA + H+ + 1,2-dianteisopentadecanoyl-sn-glycerol 3-phosphate (12-methyl-tetradecanoyl, anteiso-C15)  (cytoplasm)
   Genes: KKK_RS27740 or KKK_RS02580 or KKK_RS18430

82. anteisopentadecanoyl-phosphatidate cytidylyltransferase, EC 2.7.7.41
   CTP + H+ + 1,2-dianteisopentadecanoyl-sn-glycerol 3-phosphate (12-methyl-tetradecanoyl, anteiso-C15) → CDP-1,2-dianteisopentadecanoylglycerol (12-methyl-tetradecanoyl, anteiso-C15) + Diphosphate  (cytoplasm)
   Genes: KKK_RS19875

83. anteisopentadecanoyl-CDPdiacylglycerolsn-glycerol-3-phosphate 3-phosphatidyltransferase, EC 2.7.8.5
   CDP-1,2-dianteisopentadecanoylglycerol (12-methyl-tetradecanoyl, anteiso-C15) + Glycerol 3-phosphate → CMP + H+ + Phosphatidylglycerophosphate (12-methyl-tetradecanoyl, anteiso-C15)  (cytoplasm)
   Genes: KKK_RS04670

84. anteisopentadecanoyl-Phosphatidylglycerophosphate phosphohydrolase, EC 3.1.3.27
   H2O + Phosphatidylglycerophosphate (12-methyl-tetradecanoyl, anteiso-C15) → Phosphatidylglycerol (12-methyl-tetradecanoyl, anteiso-C15) + phosphate  (cytoplasm)
   Genes: KKK_RS02060

85. anteisopentadecanoyl-CDPdiacylglycerol-serine O-phosphatidyltransferase, EC 2.7.8.8
   CDP-1,2-dianteisopentadecanoylglycerol (12-methyl-tetradecanoyl, anteiso-C15) + L-serine → CMP + H+ + Phosphatidylserine (12-methyl-tetradecanoyl, anteiso-C15)  (cytoplasm)
   Genes: KKK_RS06570 or KKK_RS22345

86. anteisopentadecanoyl-phosphatidylserine decarboxylase, EC 4.1.1.65
   H+ + Phosphatidylserine (12-methyl-tetradecanoyl, anteiso-C15) → CO2 + Phosphatidylethanolamine (12-methyl-tetradecanoyl, anteiso-C15)  (cytoplasm)
   Genes: KKK_RS23650

87. anteisoheptadecanoyl-glycerol-3-phosphate O-acyltransferase, EC 2.3.1.15
   fa12coa,Anteiso-C17:0 CoA Anteisoheptadecanoyl-CoA + Glycerol 3-phosphate → 1-anteisoheptadecanoyl-sn-glycerol 3-phosphate (14-methyl-hexadecanoyl, anteiso-C17) + CoA  (cytoplasm)
   Genes: KKK_RS19980 or (KKK_RS18055 and KKK_RS01360)

88. anteisoheptadecanoyl-1-acylglycerol-3-phosphate O-acyltransferase, EC 2.3.1.51
   1-anteisoheptadecanoyl-sn-glycerol 3-phosphate (14-methyl-hexadecanoyl, anteiso-C17) + fa12coa,Anteiso-C17:0 CoA Anteisoheptadecanoyl-CoA → CoA + 1,2-dianteisoheptadecanoyl-sn-glycerol 3-phosphate (14-methyl-hexadecanoyl, anteiso-C17)  (cytoplasm)
   Genes: KKK_RS27740 or KKK_RS02580 or KKK_RS18430

89. anteisoheptadecanoyl-phosphatidate cytidylyltransferase, EC 2.7.7.41
   CTP + H+ + 1,2-dianteisoheptadecanoyl-sn-glycerol 3-phosphate (14-methyl-hexadecanoyl, anteiso-C17) → CDP-1,2-dianteisoheptadecanoylglycerol (14-methyl-hexadecanoyl, anteiso-C17) + Diphosphate  (cytoplasm)
   Genes: KKK_RS19875

90. anteisoheptadecanoyl-CDPdiacylglycerolsn-glycerol-3-phosphate 3-phosphatidyltransferase, EC 2.7.8.5
   CDP-1,2-dianteisoheptadecanoylglycerol (14-methyl-hexadecanoyl, anteiso-C17) + Glycerol 3-phosphate → CMP + H+ + Phosphatidylglycerophosphate (14-methyl-hexadecanoyl, anteiso-C17)  (cytoplasm)
   Genes: KKK_RS04670

91. anteisoheptadecanoyl-Phosphatidylglycerophosphate phosphohydrolase, EC 3.1.3.27
   H2O + Phosphatidylglycerophosphate (14-methyl-hexadecanoyl, anteiso-C17) → Phosphatidylglycerol (14-methyl-hexadecanoyl, anteiso-C17) + phosphate  (cytoplasm)
   Genes: KKK_RS02060

92. anteisoheptadecanoyl-CDPdiacylglycerol-serine O-phosphatidyltransferase, EC 2.7.8.8
   CDP-1,2-dianteisoheptadecanoylglycerol (14-methyl-hexadecanoyl, anteiso-C17) + L-serine → CMP + H+ + Phosphatidylserine (14-methyl-hexadecanoyl, anteiso-C17)  (cytoplasm)
   Genes: KKK_RS22345 or KKK_RS06570

Subsystem: Glycerophospholipid metabolism